Cardiolipin Biosynthesis CL(i-13:0/i-22:0/a-25:0/i-18:0) (SMP0060282, PW061232)

Organism: Homo sapiens
Category: Disease

Description:
Cardiolipin (CL) is an important component of the inner mitochondrial membrane where it constitutes about 20% of the total lipid composition. It is essential for the optimal function of numerous enzymes that are involved in mitochondrial energy metabolism. (Wikipedia) Cardiolipin biosynthesis occurs mainly in the mitochondria, but there also exists an alternative synthesis route for CDP-diacylglycerol that takes place in the endoplasmic reticulum. This second route may supplement this pathway. All membrane-localized enzymes are coloured dark green in the image. First, dihydroxyacetone phosphate (or glycerone phosphate) from glycolysis is used by the cytosolic enzyme glycerol-3-phosphate dehydrogenase [NAD(+)] to synthesize sn-glycerol 3-phosphate. Second, the mitochondrial outer membrane enzyme glycerol-3-phosphate acyltransferase esterifies an acyl-group to the sn-1 position of sn-glycerol 3-phosphate to form 1-acyl-sn-glycerol 3-phosphate (lysophosphatidic acid or LPA). Third, the enzyme 1-acyl-sn-glycerol-3-phosphate acyltransferase converts LPA into phosphatidic acid (PA or 1,2-diacyl-sn-glycerol 3-phosphate) by esterifying an acyl-group to the sn-2 position of the glycerol backbone. PA is then transferred to the inner mitochondrial membrane to continue cardiolipin synthesis. Fourth, magnesium-dependent phosphatidate cytidylyltransferase catalyzes the conversion of PA into CDP-diacylglycerol. Fifth, CDP-diacylglycerol--glycerol-3-phosphate 3-phosphatidyltransferase synthesizes phosphatidylglycerophosphate (PGP). Sixth, phosphatidylglycerophosphatase and protein-tyrosine phosphatase dephosphorylates PGP to form phosphatidylglycerol (PG). Last, cardiolipin synthase catalyzes the synthesis of cardiolipin by transferring a phosphatidyl group from a second CDP-diacylglycerol to PG. It requires a divalent metal cation cofactor. Newly synthesized cardiolipins undergo remodeling, a process carried out by the enzyme tafazzin. A mutated tafazzin gene disrupts this post-synthetic remodeling and causes Barth syndrome (BTHS), an X-linked human disease (PMID: 16973164). BTHS patients seem to lack acyl specificity and consequently, many potential cardiolipin species can exist (PMID: 16226238).

Reactions:
1. NADH + Dihydroxyacetone phosphate + Hydrogen Ion => NAD + Glycerol 3-phosphate; enzyme: Glycerol-3-phosphate dehydrogenase [NAD(+)], cytoplasmic (GPD1)
2. Isotridecanoyl-CoA + Glycerol 3-phosphate => Coenzyme A + LPA(i-13:0/0:0); enzyme: Glycerol-3-phosphate acyltransferase 1, mitochondrial (GPAM)
3. LPA(i-13:0/0:0) + Isodocosanoyl-CoA => Coenzyme A + PA(i-13:0/i-22:0); enzyme: 1-acyl-sn-glycerol-3-phosphate acyltransferase epsilon (AGPAT5)
4. Cytidine triphosphate + PA(i-13:0/i-22:0) => CDP-DG(i-13:0/i-22:0) + Pyrophosphate; enzyme: Phosphatidate cytidylyltransferase 2 (CDS2); EC 2.7.7.41
5. CDP-DG(i-13:0/i-22:0) + Glycerol 3-phosphate => Cytidine monophosphate + PGP(i-13:0/i-22:0); enzyme: CDP-diacylglycerol--glycerol-3-phosphate 3-phosphatidyltransferase, mitochondrial (PGS1); EC 2.7.8.5
6. Water + PGP(i-13:0/i-22:0) => PG(i-13:0/i-22:0) + Phosphate; enzyme: Phosphatidylglycerophosphatase and protein-tyrosine phosphatase 1 (PTPMT1)
7. PG(i-13:0/i-22:0) + CDP-DG(a-25:0/i-18:0) => Cytidine monophosphate + CL(i-13:0/i-22:0/a-25:0/i-18:0); enzyme: Cardiolipin synthase (CRLS1)

Linked pathways:
Glycolysis via Dihydroxyacetone phosphate

Proteins:
Phosphatidate cytidylyltransferase 2 (CDS2, O95674); Cardiolipin synthase (CRLS1, Q9UJA2); CDP-diacylglycerol--glycerol-3-phosphate 3-phosphatidyltransferase, mitochondrial (PGS1, Q32NB8); Glycerol-3-phosphate acyltransferase 1, mitochondrial (GPAM, Q9HCL2); Glycerol-3-phosphate dehydrogenase [NAD(+)], cytoplasmic (GPD1, P21695); Phosphatidylglycerophosphatase and protein-tyrosine phosphatase 1 (PTPMT1, Q8WUK0); 1-acyl-sn-glycerol-3-phosphate acyltransferase epsilon (AGPAT5, Q9NUQ2)

Metabolites:
CDP-DG(a-25:0/i-18:0); CDP-DG(i-13:0/i-22:0); CL(i-13:0/i-22:0/a-25:0/i-18:0); Coenzyme A; Cytidine monophosphate; Cytidine triphosphate; Dihydroxyacetone phosphate; Glycerol 3-phosphate; Hydrogen Ion; Isodocosanoyl-CoA; Isotridecanoyl-CoA; LPA(i-13:0/0:0); NAD; NADH; PA(i-13:0/i-22:0); PG(i-13:0/i-22:0); PGP(i-13:0/i-22:0); Phosphate; Pyrophosphate; Water

References:
PMID 16678169, PMID 21173190, PMID 22409430, PMID 18238778, PMID 16460752, PMID 24549054, PMID 7772607, PMID 14702039, PMID 17974005